One subsystem of Path2Models BMID000000141669, a genome-scale metabolic model of Geobacillus thermoglucosidasius (strain C56-YS93): 8 reactions and 15 genes.
The model assigns no subsystems; reactions are grouped by the KEGG pathway of their KEGG reaction, so a group may be only a fragment of its pathway. Arrows are two-way because the pipeline did not curate directions.

1. ATP:D-glucose 6-phosphotransferase, EC 2.7.1.1, 2.7.1.2
   H(+) + beta-D-glucose 6-phosphate(2-) + ADP <-> ATP + D-glucopyranose  (intracellular)
   Genes: Geoth_1233

2. dTDP-6-deoxy-L-talose:NADP+ 4-oxidoreductase, EC 1.1.1.133, 1.1.1.134
   H(+) + dTDP-4-dehydro-6-deoxy-L-mannose(2-) + NADPH <-> NADP(+) + dTDP-6-deoxy-beta-L-mannose  (intracellular)
   Genes: Geoth_0304 or MetaCyc_GHH3_323_MONOMER

3. dTDP-4-dehydro-6-deoxy-D-glucose 3,5-epimerase, EC 5.1.3.13
   dTDP-4-dehydro-6-deoxy-L-mannose(2-) <-> dTDP-4-dehydro-6-deoxy-alpha-D-glucose  (intracellular)
   Genes: Geoth_0302 or MetaCyc_GHH3_321_MONOMER

4. dTDPglucose 4,6-hydro-lyase, EC 4.2.1.46
   H2O + dTDP-4-dehydro-6-deoxy-alpha-D-glucose <-> dTDP-alpha-D-glucose  (intracellular)
   Genes: Geoth_0303 or MetaCyc_GHH3_322_MONOMER

5. dTTP:alpha-D-glucose-1-phosphate thymidylyltransferase, EC 2.7.7.24, 2.7.7.33
   H(+) + diphosphate(3-) + dTDP-alpha-D-glucose <-> H(+) + dTTP(3-) + alpha-D-glucose 1-phosphate(2-)  (intracellular)
   Genes: Geoth_0301 or MetaCyc_GHH3_320_MONOMER

6. alpha-D-Glucose 1-phosphate 1,6-phosphomutase, EC 5.4.2.2, 5.4.2.5
   beta-D-glucose 6-phosphate(2-) <-> alpha-D-glucose 1-phosphate(2-)  (intracellular)
   Genes: Geoth_2081 or Geoth_3288

7. 1D-myo-inositol-3-phosphate lyase (isomerizing), EC 5.5.1.4
   beta-D-glucose 6-phosphate(2-) <-> 1D-myo-inositol 3-phosphate(2-)  (intracellular)

8. 1D-myo-Inositol 3-phosphate phosphohydrolase, EC 3.1.3.25
   H2O + 1D-myo-inositol 3-phosphate(2-) <-> myo-inositol + phosphate  (intracellular)
   Genes: Geoth_0639 or Geoth_2849 or MetaCyc_GHH3_656_MONOMER or MetaCyc_GHH3_2897_MONOMER

Genes: Geoth_1233, Geoth_0639, Geoth_2849, MetaCyc_GHH3_656_MONOMER, MetaCyc_GHH3_2897_MONOMER, Geoth_0304, MetaCyc_GHH3_323_MONOMER, Geoth_0302, MetaCyc_GHH3_321_MONOMER, Geoth_0303, MetaCyc_GHH3_322_MONOMER, Geoth_0301, MetaCyc_GHH3_320_MONOMER, Geoth_2081, Geoth_3288

Subsystem: Streptomycin biosynthesis